Path2Models BMID000000141260: Ascorbate and aldarate metabolism
Organism: Methylocella silvestris (strain BL2 / DSM 15510 / NCIMB 13906)
3 reactions and 3 genes.
The model assigns no subsystems; reactions are grouped by the KEGG pathway of their KEGG reaction, so a group may be only a fragment of its pathway. Arrows are two-way because the pipeline did not curate directions.

1. 2,5-dioxopentanoate:NADP+ 5-oxidoreductase (MNXR5727_i), EC 1.2.1.-, 1.2.1.26, 1.2.1.3
   H2O + NADP(+) + 2,5-dioxopentanoate <-> 2 H(+) + 2-oxoglutarate + NADPH  (intracellular)
   Genes: Msil_2342

2. UDP-glucose:NAD+ 6-oxidoreductase (MNXR24865_i), EC 1.1.1.22
   H2O + UDP-D-glucose(2-) + 2 NAD(+) <-> 3 H(+) + 2 NADH(2-) + UDP-alpha-D-glucuronate(3-)  (intracellular)
   Genes: Msil_2329 or MetaCyc_GCND_2373_MONOMER

3. D-Glucuronolactone:NAD+ oxidoreductase (MNXR31570_i), EC 1.2.1.3
   3 H(+) + NADH(2-) + D-glucarate <-> D-glucurono-6,3-lactone + 2 H2O + NAD(+)  (intracellular)
   Genes: Msil_2342

Genes: Msil_2329, MetaCyc_GCND_2373_MONOMER, Msil_2342